A KEGG organism pathway
Organism: Sphingobium sp. SYK-6 (Prokaryotes > Bacteria > Alphaproteobacteria > Sphingobium)
The steps and any description are KEGG's general ones. This genome's genes are matched to them by orthology.

[Genes]
* SLG_15700: aspartate racemase family protein [K01779; EC 5.1.1.13]

This pathway is Nonribosomal peptide structures - Sphingobium sp. SYK-6.
KEGG pathway ssy01054
Class: Metabolism > Metabolism of terpenoids and polyketides
